Cardiolipin Biosynthesis CL(14:0/15:0/15:0/i-15:0) (SMP0627177)

Organism: Rattus norvegicus
Category: Metabolite Pathway / Metabolic
Propagated by homology from SMP0199352

Description:
Cardiolipin (CL) is an important component of the inner mitochondrial membrane where it constitutes about 20% of the total lipid composition. It is essential for the optimal function of numerous enzymes that are involved in mitochondrial energy metabolism (Wikipedia). Cardiolipin biosynthesis occurs mainly in the mitochondria, but there also exists an alternative synthesis route for CDP-diacylglycerol that takes place in the endoplasmic reticulum. This second route may supplement this pathway. All membrane-localized enzymes are coloured dark green in the image. First, dihydroxyacetone phosphate (or glycerone phosphate) from glycolysis is used by the cytosolic enzyme glycerol-3-phosphate dehydrogenase [NAD(+)] to synthesize sn-glycerol 3-phosphate. Second, the mitochondrial outer membrane enzyme glycerol-3-phosphate acyltransferase esterifies an acyl-group to the sn-1 position of sn-glycerol 3-phosphate to form 1-acyl-sn-glycerol 3-phosphate (lysophosphatidic acid or LPA). Third, the enzyme 1-acyl-sn-glycerol-3-phosphate acyltransferase converts LPA into phosphatidic acid (PA or 1,2-diacyl-sn-glycerol 3-phosphate) by esterifying an acyl-group to the sn-2 position of the glycerol backbone. PA is then transferred to the inner mitochondrial membrane to continue cardiolipin synthesis. Fourth, magnesium-dependent phosphatidate cytidylyltransferase catalyzes the conversion of PA into CDP-diacylglycerol. Fifth, CDP-diacylglycerol--glycerol-3-phosphate 3-phosphatidyltransferase synthesizes phosphatidylglycerophosphate (PGP). Sixth, phosphatidylglycerophosphatase and protein-tyrosine phosphatase dephosphorylates PGP to form phosphatidylglycerol (PG). Last, cardiolipin synthase catalyzes the synthesis of cardiolipin by transferring a phosphatidyl group from a second CDP-diacylglycerol to PG. It requires a divalent metal cation cofactor.

References:
PMID 15057822, PMID 22673903, PMID 15489334, PMID 15632090